One subsystem of AGORA2 Bacteroides caccae ATCC 43185, a genome-scale metabolic model of Bacteroides caccae ATCC 43185, version 2.01: 15 reactions and 14 genes.

reaction | equation | compartment | EC | gene rule | PMID
L-aspartate oxidase | L-aspartate + H2O + O2 -> Hydrogen peroxide + Ammonium + Oxaloacetate | cytosol | 1.4.3.16 | 411901.7.peg.1293 | -
L-aspartate oxidase | L-aspartate + O2 -> Hydrogen peroxide + H+ + Iminoaspartate | cytosol | 1.4.3.16 | 411901.7.1293.peg | -
quinolinate synthase | Dihydroxyacetone phosphate + Iminoaspartate -> 2 H2O + phosphate + quinolinate(2-) | cytosol | 4.1.99.- | 411901.7.1250.peg | -
Nicotinate-Nucleotide Diphosphorylase (Carboxylating) | 2 H+ + 5-Phospho-alpha-D-ribose 1-diphosphate + quinolinate(2-) -> CO2 + Nicotinate D-ribonucleotide + Diphosphate | cytosol | 2.4.2.19 | 411901.7.2721.peg | -
Nicotinate-Nucleotide Adenylyltransferase | ATP + H+ + Nicotinate D-ribonucleotide -> Deamino-NAD+ + Diphosphate | cytosol | 2.7.7.1, 2.7.7.18 | 411901.7.3566.peg | -
NAD synthase (nh3) | ATP + Deamino-NAD+ + Ammonium -> AMP + H+ + NAD+ + Diphosphate | cytosol | 6.3.1.5, 6.3.5.1 | 411901.7.2088.peg | -
NAD Synthase (Glutamine-Hydrolysing) | ATP + Deamino-NAD+ + L-glutamine + H2O -> AMP + L-glutamate + H+ + NAD+ + Diphosphate | cytosol | 6.3.5.1 | 411901.7.peg.2088 | -
Nicotinate D-Ribonucleotide Phosphohydrolase | H2O + Nicotinate D-ribonucleotide -> Nicotinate D-ribonucleoside + phosphate | cytosol | 3.1.3.-, 3.1.3.5 | 411901.7.peg.1006 or (411901.7.peg.323 and 411901.7.peg.324) | -
Nicotinate D-Ribonucleoside Kinase | ATP + Nicotinate D-ribonucleoside -> ADP + H+ + Nicotinate D-ribonucleotide | cytosol | 2.7.1.173 | - | -
nucleotide phosphatase | H+ + Nicotinate + alpha-D-Ribose 1-phosphate <-> Nicotinate D-ribonucleoside + phosphate | cytosol | 2.4.2.1 | 411901.7.peg.1889 or 411901.7.peg.3519 | -
L-aspartate oxidase | L-aspartate + FMN -> Reduced FMN + H+ + Iminoaspartate | cytosol | 1.4.3.16 | 411901.7.peg.1293 | -
NAD Kinase | ATP + NAD+ -> ADP + H+ + NADP+ | cytosol | 2.7.1.23 | 411901.7.peg.3211 | -
NAD kinase (dTTP) | dTTP + NAD+ -> dTDP + H+ + NADP+ | cytosol | 2.7.1.23 | 411901.7.peg.3211 | -
NAPRTase | H+ + Nicotinate + 5-Phospho-alpha-D-ribose 1-diphosphate -> Nicotinate D-ribonucleotide + Diphosphate | cytosol | 2.4.2.11 | 411901.7.peg.3469 | -
Purine-Nucleoside Phosphorylase | phosphate + N-Ribosylnicotinamide <-> H+ + Nicotinamide + alpha-D-Ribose 1-phosphate | cytosol | 2.4.2.-, 2.4.2.1 | 411901.7.peg.1889 or 411901.7.peg.3519 | -

Genes: 411901.7.peg.1293, 411901.7.1293.peg, 411901.7.peg.3211, 411901.7.2088.peg, 411901.7.peg.2088, 411901.7.peg.3469, 411901.7.3566.peg, 411901.7.2721.peg, 411901.7.peg.1889, 411901.7.peg.3519, 411901.7.peg.1006, 411901.7.peg.323, 411901.7.peg.324, 411901.7.1250.peg

Subsystem: NAD metabolism